One subsystem of 729.0 (lanl/friendlyNets), a genome-scale metabolic model of Parahaemophilus parainfluenzae: 64 reactions and 31 genes.
The model file names no subsystems; reactions are grouped by the subsystem or pathway that their identifiers have in BiGG, VMH, KEGG or MetaCyc, so a group may be only a fragment of its pathway.

1. ATP:CMP phosphotransferase, EC 2.7.4.14, 2.7.4.25
   CMP + ATP + H+ <=> CDP + ADP  (cytosol)
   Genes: WP_128787376.1

2. CDP phosphohydrolase, EC 3.6.1.5, 3.6.1.6
   H2O + CDP => Phosphate + CMP + 2 H+  (cytosol)
   Genes: WP_128787852.1

3. 2'-Deoxycytidine diphosphate:oxidized-thioredoxin 2'-oxidoreductase, EC 1.17.4.1
   CDP + trdrd => H2O + dCDP + trdox  (cytosol)
   Genes: WP_128787458.1 or WP_005637108.1

4. ATP:dCDP phosphotransferase, EC 2.7.4.6
   dCDP + ATP <=> dCTP + ADP  (cytosol)
   Genes: WP_126469660.1

5. dCTP:cytidine 5'-phosphotransferase, EC 2.7.1.48
   Cytidine + dCTP <=> CMP + H+ + dCDP  (cytosol)
   Genes: WP_128787506.1

6. ATP:dCMP phosphotransferase, EC 2.7.4.14, 2.7.4.25
   dCMP + ATP + H+ <=> ADP + dCDP  (cytosol)
   Genes: WP_128787376.1

7. dCTP:uridine 5'-phosphotransferase, EC 2.7.1.48
   Uridine + dCTP <=> H+ + UMP + dCDP  (cytosol)
   Genes: WP_128787506.1

8. dATP:uridine 5'-phosphotransferase, EC 2.7.1.48
   dATP + Uridine <=> H+ + UMP + dADP  (cytosol)
   Genes: WP_128787506.1

9. Uridine 5'-monophosphate phosphohydrolase, EC 3.1.3.5
   H2O + UMP => Phosphate + Uridine  (cytosol)
   Genes: WP_128787917.1 or WP_128787585.1 or WP_049357781.1 or WP_128786797.1 or WP_049357318.1

10. dTTP:uridine 5'-phosphotransferase, EC 2.7.1.48
   Uridine + TTP => H+ + UMP + dTDP  (cytosol)
   Genes: WP_128787506.1

11. dGTP:uridine 5'-phosphotransferase, EC 2.7.1.48
   dGTP + Uridine <=> H+ + UMP + dGDP  (cytosol)
   Genes: WP_128787506.1

12. ATP:UMP phosphotransferase, EC 2.7.4.14, 2.7.4.22, 2.7.4.4
   ATP + H+ + UMP <=> ADP + UDP  (cytosol)
   Genes: pyrH

13. dUTP:uridine 5'-phosphotransferase, EC 2.7.1.48
   Uridine + dUTP <=> H+ + UMP + dUDP  (cytosol)
   Genes: WP_128787506.1

14. ITP:uridine 5'-phosphotransferase, EC 2.7.1.48
   ITP + Uridine <=> H+ + IDP + UMP  (cytosol)
   Genes: WP_128787506.1

15. ITP:cytidine 5'-phosphotransferase, EC 2.7.1.48
   ITP + Cytidine <=> IDP + CMP + H+  (cytosol)
   Genes: WP_128787506.1

16. dUTP:cytidine 5'-phosphotransferase, EC 2.7.1.48
   dUTP + Cytidine <=> dUDP + CMP + H+  (cytosol)
   Genes: WP_128787506.1

17. ATP:dUDP phosphotransferase, EC 2.7.4.6
   ATP + dUDP <=> ADP + dUTP  (cytosol)
   Genes: WP_126469660.1

18. dUTP nucleotidohydrolase, EC 3.6.1.19, 3.6.1.23
   H2O + dUTP => PPi + 2 H+ + dUMP  (cytosol)
   Genes: WP_049357052.1

19. ATP:dUMP phosphotransferase, EC 2.7.4.4, 2.7.4.9
   ATP + H+ + dUMP <=> ADP + dUDP  (cytosol)
   Genes: WP_128787879.1

20. 2'-Deoxyuridine 5'-monophosphate phosphohydrolase, EC 3.1.3.5
   H2O + dUMP => Phosphate + Deoxyuridine  (cytosol)
   Genes: WP_128787585.1 or WP_049357781.1 or WP_128786797.1 or WP_049357318.1 or WP_128787917.1 or WP_049357318.1

21. ATP:deoxyuridine 5'-phosphotransferase, EC 2.7.1.21
   ATP + Deoxyuridine => dUMP + ADP + H+  (cytosol)
   Genes: WP_049357143.1

22. 5,10-Methylenetetrahydrofolate:dUMP C-methyltransferase, EC 2.1.1.45
   5-10-Methylenetetrahydrofolate + dUMP => dTMP + Dihydrofolate  (cytosol)
   Genes: WP_126469431.1

23. Thymidylate 5'-phosphohydrolase, EC 3.1.3.35, 3.1.3.5
   dTMP + H2O => Phosphate + Thymidine  (cytosol)
   Genes: WP_049357318.1 or WP_128787917.1 or WP_128787585.1 or WP_049357781.1 or WP_128786797.1

24. ATP:thymidine 5'-phosphotransferase, EC 2.7.1.21
   ATP + Thymidine => ADP + H+ + dTMP  (cytosol)
   Genes: WP_049357143.1

25. ATP:dTMP phosphotransferase, EC 2.7.4.12, 2.7.4.13, 2.7.4.9
   ATP + H+ + dTMP <=> ADP + dTDP  (cytosol)
   Genes: WP_128787879.1

26. ATP:dTDP phosphotransferase, EC 2.7.4.6
   ATP + dTDP <=> ADP + TTP  (cytosol)
   Genes: WP_126469660.1

27. dTTP:cytidine 5'-phosphotransferase, EC 2.7.1.48
   TTP + Cytidine => CMP + H+ + dTDP  (cytosol)
   Genes: WP_128787506.1

28. deoxyuridine:orthophosphate 2-deoxy-D-ribosyltransferase, EC 2.4.2.1, 2.4.2.23, 2.4.2.3
   Phosphate + Deoxyuridine <=> Uracil + deoxyribose-1-phosphate  (cytosol)
   Genes: WP_049362431.1

29. UMP:diphosphate phospho-alpha-D-ribosyltransferase, EC 2.4.2.9
   Uracil + PRPP => PPi + H+ + UMP  (cytosol)
   Genes: WP_128787882.1 and WP_128787032.1

30. Uridine:phosphate alpha-D-ribosyltransferase, EC 2.4.2.2, 2.4.2.3
   Phosphate + Uridine <=> Uracil + Ribose 1-phosphate  (cytosol)
   Genes: WP_014064508.1

31. dGTP:cytidine 5'-phosphotransferase, EC 2.7.1.48
   dGTP + Cytidine <=> CMP + H+ + dGDP  (cytosol)
   Genes: WP_128787506.1

32. UTP:uridine 5'-phosphotransferase, EC 2.7.1.48
   UTP + Uridine => UDP + H+ + UMP  (cytosol)
   Genes: WP_128787506.1

33. GTP:uridine 5'-phosphotransferase, EC 2.7.1.48
   GTP + Uridine => GDP + H+ + UMP  (cytosol)
   Genes: WP_128787506.1

34. ATP:uridine 5'-phosphotransferase, EC 2.7.1.48
   ATP + Uridine => ADP + H+ + UMP  (cytosol)
   Genes: WP_128787506.1

35. dATP:cytidine 5'-phosphotransferase, EC 2.7.1.48
   dATP + Cytidine <=> CMP + H+ + dADP  (cytosol)
   Genes: WP_128787506.1

36. dCTP aminohydrolase, EC 3.5.4.13
   H2O + H+ + dCTP => NH3 + dUTP  (cytosol)
   Genes: WP_126471029.1

37. NADPH:oxidized-thioredoxin oxidoreductase, EC 1.6.4.5, 1.8.1.9
   NADPH + H+ + trdox <=> NADP + trdrd  (cytosol)
   Genes: trxB

38. 2'-Deoxyuridine 5'-triphosphate:oxydized-thioredoxin 2'-oxidoreductase, EC 1.17.4.2
   trdrd + CTP => trdox + H2O + dCTP  (cytosol)
   Genes: WP_128787567.1

39. 2'-Deoxyuridine 5'-triphosphate:oxydized-thioredoxin 2'-oxidoreductase, EC 1.17.4.2
   UTP + trdrd => H2O + dUTP + trdox  (cytosol)
   Genes: WP_128787567.1

40. 2'-Deoxyuridine 5'-diphosphate:oxidized-thioredoxin 2'-oxidoreductase, EC 1.17.4.1
   UDP + trdrd => H2O + dUDP + trdox  (cytosol)
   Genes: WP_128787458.1 or WP_005637108.1

41. ATP:CDP phosphotransferase, EC 2.7.4.6
   ATP + CDP <=> ADP + CTP  (cytosol)
   Genes: WP_126469660.1

42. CTP aminohydrolase, EC 3.5.4.13
   H2O + CTP + H+ => NH3 + UTP  (cytosol)
   Genes: WP_126471029.1

43. Uridine triphosphate pyrophosphohydrolase, EC 3.6.1.19, 3.6.1.8
   H2O + UTP => PPi + 2 H+ + UMP  (cytosol)
   Genes: WP_128786794.1

44. UTP:L-glutamine amido-ligase (ADP-forming), EC 6.3.4.2
   H2O + ATP + L-Glutamine + UTP => ADP + Phosphate + L-Glutamate + CTP + 2 H+  (cytosol)
   Genes: WP_128786849.1

45. CTP diphosphohydrolase (diphosphate-forming), EC 3.6.1.-, 3.6.1.65, 3.6.1.8
   H2O + CTP => PPi + CMP + 2 H+  (cytosol)
   Genes: WP_128786794.1

46. UTP:ammonia ligase(ADP-forming), EC 6.3.4.2
   ATP + NH3 + UTP => ADP + Phosphate + CTP + 2 H+  (cytosol)
   Genes: WP_128786849.1

47. UTP:cytidine 5'-phosphotransferase, EC 2.7.1.48
   UTP + Cytidine => UDP + CMP + H+  (cytosol)
   Genes: WP_128787506.1

48. ATP:UDP phosphotransferase, EC 2.7.4.6
   ATP + UDP <=> ADP + UTP  (cytosol)
   Genes: WP_126469660.1

49. ATP:2'-deoxy-5-hydroxymethylcytidine-5'-diphosphate phosphotransferase, EC 2.7.4.6
   2'-Deoxy-5-hydroxymethylcytidine-5'-diphosphate + ATP => 2'-Deoxy-5-hydroxymethylcytidine-5'-triphosphate + ADP  (cytosol)
   Genes: WP_126469660.1

50. 2'-Deoxycytidine 5'-monophosphate phosphohydrolase, EC 3.1.3.-, 3.1.3.5
   H2O + dCMP => Deoxycytidine + Phosphate  (cytosol)
   Genes: WP_049357318.1 or WP_128787585.1 or WP_049357781.1 or WP_128786797.1 or WP_128787917.1

51. Deoxycytidine aminohydrolase, EC 3.5.4.14, 3.5.4.5
   H2O + H+ + Deoxycytidine => NH3 + Deoxyuridine  (cytosol)
   Genes: WP_128787314.1

52. Cytosine aminohydrolase, EC 3.5.4.1
   Cytosine + H2O + H+ => Uracil + NH3  (cytosol)
   Genes: WP_049374946.1

53. UDP-glucose glucophosphohydrolase, EC 3.6.1.45, 3.6.1.8, 3.6.1.9
   UDP-glucose + H2O => 2 H+ + Glucose-1-phosphate + UMP  (cytosol)
   Genes: WP_128787585.1

54. Orotidine-5'-phosphate:diphosphate phospho-alpha-D-ribosyl-transferase, EC 2.4.2.10
   PRPP + Orotate => PPi + H+ + Orotidylic acid  (cytosol)
   Genes: WP_128787760.1

55. orotidine-5'-phosphate carboxy-lyase (UMP-forming), EC 4.1.1.23
   Orotidylic acid + H+ => UMP + CO2  (cytosol)
   Genes: WP_128787375.1

56. 2',3'-Cyclic CMP 3'-nucleotidohydrolase, EC 3.1.4.16
   2',3'-Cyclic CMP + H2O => 3'-CMP + H+  (cytosol)
   Genes: WP_128787902.1 or WP_128786797.1

57. Cytidine-5'-monophosphate phosphohydrolase, EC 3.1.3.5, 3.1.3.91
   H2O + CMP => Phosphate + Cytidine  (cytosol)
   Genes: WP_049357318.1 or WP_128787585.1 or WP_049357781.1 or WP_128786797.1 or WP_128787917.1

58. GTP:cytidine 5'-phosphotransferase, EC 2.7.1.-, 2.7.1.48
   GTP + Cytidine => GDP + CMP + H+  (cytosol)
   Genes: WP_128787506.1

59. ATP:cytidine 5'-phosphotransferase, EC 2.7.1.-, 2.7.1.213, 2.7.1.48
   ATP + Cytidine => ADP + CMP + H+  (cytosol)
   Genes: WP_128787506.1

60. Cytidine aminohydrolase, EC 3.5.4.5
   H2O + H+ + Cytidine => NH3 + Uridine  (cytosol)
   Genes: WP_128787314.1

61. 2',3'-Cyclic UMP 3'-nucleotidohydrolase, EC 3.1.4.16
   2',3'-Cyclic UMP + H2O => 3'-UMP + H+  (cytosol)
   Genes: WP_128787902.1 or WP_128786797.1

62. 5-Methylcytosine aminohydrolase, EC 3.5.4.1
   5-Methylcytosine + H2O + H+ => Thymine + NH3  (cytosol)
   Genes: WP_049374946.1

63. UDP phosphohydrolase, EC 3.6.1.5, 3.6.1.6
   H2O + UDP => Phosphate + 2 H+ + UMP  (cytosol)
   Genes: WP_128787852.1

64. 3-hydroxypropionate:NADP+ oxidoreductase, EC 1.1.1.-, 1.1.1.298
   Hydracrylic acid + NADP <=> 3-Oxopropanoate + NADPH + H+  (cytosol)
   Genes: WP_128787344.1

Subsystem: Pyrimidine metabolism